AGORA2 Staphylococcus aureus M0660: Exchange/demand reaction
Organism: Staphylococcus aureus M0660
183 reactions and 112 genes.

- ATP + Water -> ADP + proton + hydrogenphosphate in the cytosol. Demand for ATP, Cytosolic, no gene assigned. MetaNetX MNXR892.
- -> DNA replication in the cytosol. DNA replication, encoded by B458_RS12215 and B458_RS09120 and B458_RS11045 and B458_RS08410 and B458_RS08515 and unknown gene and B458_RS14785 and B458_RS06815 and B458_RS10955 and B458_RS10070 and B458_RS08600 and B458_RS09125 and unknown gene and B458_RS14745 and B458_RS10395 and B458_RS10515 and B458_RS12210 and (B458_RS13200 or B458_RS14325 or B458_RS16620) and B458_RS09690 and B458_RS06835 and B458_RS06840 and B458_RS10065 and B458_RS06820.
- -> Protein biosynthesis in the cytosol. Protein biosynthesis, encoded by B458_RS04545 and B458_RS04385 and B458_RS17340 and B458_RS04510 and B458_RS08035 and B458_RS14910 and B458_RS12195 and B458_RS08315 and B458_RS08630 and B458_RS11125 and B458_RS11320 and B458_RS17970 and B458_RS10935 and unknown gene and B458_RS10735 and B458_RS08715 and B458_RS06810 and B458_RS10930 and B458_RS15175 and B458_RS10950 and B458_RS12190 and B458_RS15085 and B458_RS06855 and B458_RS08550 and B458_RS04460 and B458_RS10860 and unknown gene and B458_RS08030 and B458_RS14320 and B458_RS10815 and B458_RS04500 and B458_RS09600 and B458_RS06885 and B458_RS04490 and (B458_RS18555 or B458_RS10340 or B458_RS09030) and B458_RS08535 and B458_RS04520 and B458_RS15475 and B458_RS04455 and B458_RS04475 and B458_RS04505 and B458_RS08465 and B458_RS04535 and B458_RS10730 and B458_RS15170 and B458_RS08425 and B458_RS13315 and B458_RS10675 and B458_RS04550 and B458_RS04495 and B458_RS04525 and B458_RS15095 and B458_RS04380 and B458_RS04430 and B458_RS15140 and B458_RS10510 and B458_RS04465 and B458_RS04485 and B458_RS04450 and B458_RS15135 and B458_RS04470 and B458_RS14815 and B458_RS12185 and B458_RS10460 and B458_RS04530 and (B458_RS0103940 or B458_RS14950) and B458_RS04425 and B458_RS15145 and B458_RS11175 and B458_RS04410 and B458_RS04420 and B458_RS10805 and unknown gene and B458_RS04515 and (B458_RS09035 or B458_RS04480) and B458_RS04540 and B458_RS14330.
- -> RNA transcription in the cytosol. RNA transcription, encoded by unknown gene and B458_RS09615 and B458_RS06805 and B458_RS06915 and B458_RS08545 and B458_RS04415 and B458_RS08680 and unknown gene and B458_RS08510 and B458_RS10390 and B458_RS15155 and B458_RS06910 and B458_RS15160.
Boundary reactions, cytosol, leaves the system: 4-Hydroxy-benzyl alcohol; 5-deoxyribose; 5-Methylthio-D-ribose; S-Adenosyl-4-methylthio-2-oxobutanoate; Hydroquinone; Sodium; Biotin; 5-Deoxyadenosine; teichuronic acid (GlcA + GalNac, 45 repeating unit).
Boundary reactions, cytosol, both ways: 4,5-dihydroxy-2,3-pentanedione; Produced biomass; Peptidoglycan polymer (n-1 subunits); Sulfur.
Boundary reactions, extracellular space, both ways: 2-Oxobutanoate; 5-Aminosalicylic Acid (Mesalamine); 7-Aminoclonazepam; Acetate; N-Acetyl-5-Aminosalicylic Acid; Acetaldehyde; N-acetyl-D-glucosamine; N-Acetylisoniazid; N-acetylneuraminate; (R)-Acetoin; Adenine; Adenosine; Adenosylcobalamin; 2-Oxoglutarate; D-alanine; L-alanine; L-alanyl-L-aspartate; L-alanyl-L-glutamine; L-alanyl-L-glutamate; L-alanylglycine; L-alanyl-L-histidine; L-alanyl-L-leucine; L-alanyl-L-threonine; 7-Amino Nitrozepam; L-arabinose; Arbutin; L-arginine; Arsenobetaine; arsenite; arsenate; L-aspartate; Biotin; benzoate; Benzamide; calcium(2+); Cob(I)alamin; Cadmium; L-cysteinylglycine; Chloramphenicol; Choline; Choline sulfate; Citrate; Chloride; Carbon dioxide; Co2+; L-Carnitine; crotonobetaine; Cu2+; L-cysteine; Cytidine; Clonazepam; 2-deoxyadenosine; Deoxycytidine; Gemcitabine; 2,2-Difluorodeoxyuridine; Deoxyguanosine; Diacetyl; Deoxyinosine; 2-deoxy-D-ribose; Deoxyuridine; Ethanol; formaldehyde; Fe2+; Fe3+; Ferrichrome; Folate; Formate; D-Fructose; L-Fucose 1-phosphate; D-Glucose 6-phosphate; D-Galactose; galactitol; D-Glucosamine; gamma-butyrobetaine; D-glucose; D-gluconate; L-glutamine; L-glutamate; Glycine; Glycyl-L-asparagine; Glycyl-L-aspartate; glycine betaine; Glycerol; Glycerol 3-phosphate; Gly-Cys; Glycyl-L-glutamine; Glycyl-L-glutamate; Glycylleucine; Glycyl-L-methionine; Glycylphenylalanine; Glycylproline; Glycyl-L-tyrosine; proton; Water; Hydrogen sulfide; Hg2+; L-histidine; L-isoleucine; Inosine; Isoniazid; potassium; D-lactate; L-lactate; Lactose; L-leucine; L-lysine; L-malate; Maltose; Maltohexaose; maltotriose; D-Mannose; D-Mannose 6-phosphate; methanol; D-Methionine; L-methionine; L-methionyl-L-alanine; L-methionine-R-sulfoxide; L-Methionine Sulfoxide; magnesium; Mn2+; D-Mannitol; Menaquinone 7; Menaquinone 8; Sodium; Nicotinate; Nicotinamide; Nitrosochloramphenicol; Ammonium; nickel; Nitrite; Nitrate; Nitrazepam, Benzalin, Neozepam; O2; Ornithine; Lead; Protoheme; hydrogenphosphate; Pimelate; (R)-Pantothenate; Diphosphate; L-proline; Putrescine; R406; R788 (Fostamatinib); D-ribose; Riboflavin; Salicin; D-glucitol; D-serine; L-serine.
Boundary reactions, extracellular space, both ways: Siroheme; sulfate; Spermidine; Succinate; Sucrose; Thiamin; Thymidine; trimethylamine; Trimethylamine N-oxide; Trehalose; uracil; Urea; Uridine; L-valine; Xanthine; Zinc.

Genes: B458_RS12215, B458_RS09120, B458_RS11045, B458_RS08410, B458_RS08515, B458_RS14785, B458_RS06815, B458_RS10955, B458_RS10070, B458_RS08600, B458_RS09125, B458_RS14745, B458_RS10395, B458_RS10515, B458_RS12210, B458_RS13200, B458_RS14325, B458_RS16620, B458_RS09690, B458_RS06835, B458_RS06840, B458_RS10065, B458_RS06820, B458_RS04545, B458_RS04385, B458_RS17340, B458_RS04510, B458_RS08035, B458_RS14910, B458_RS12195, B458_RS08315, B458_RS08630, B458_RS11125, B458_RS11320, B458_RS17970, B458_RS10935, B458_RS10735, B458_RS08715, B458_RS06810, B458_RS10930, B458_RS15175, B458_RS10950, B458_RS12190, B458_RS15085, B458_RS06855, B458_RS08550, B458_RS04460, B458_RS10860, B458_RS08030, B458_RS14320, B458_RS10815, B458_RS04500, B458_RS09600, B458_RS06885, B458_RS04490, B458_RS18555, B458_RS10340, B458_RS09030, B458_RS08535, B458_RS04520, B458_RS15475, B458_RS04455, B458_RS04475, B458_RS04505, B458_RS08465, B458_RS04535, B458_RS10730, B458_RS15170, B458_RS08425, B458_RS13315, B458_RS10675, B458_RS04550, B458_RS04495, B458_RS04525, B458_RS15095, B458_RS04380, B458_RS04430, B458_RS15140, B458_RS10510, B458_RS04465, B458_RS04485, B458_RS04450, B458_RS15135, B458_RS04470, B458_RS14815, B458_RS12185, B458_RS10460, B458_RS04530, B458_RS0103940, B458_RS14950, B458_RS04425, B458_RS15145, B458_RS11175, B458_RS04410, B458_RS04420, B458_RS10805, B458_RS04515, B458_RS09035, B458_RS04480, B458_RS04540, B458_RS14330, B458_RS09615, B458_RS06805, B458_RS06915, B458_RS08545, B458_RS04415, B458_RS08680, B458_RS08510, B458_RS10390, B458_RS15155, B458_RS06910, B458_RS15160